AGORA2 Escherichia coli P0304816 9: Exchange/demand reaction
Organism: Escherichia coli P0304816 9
578 reactions and 110 genes.

- ATP + H2O -> ADP + H+ + phosphate in the cytosol. Demand for ATP, Cytosolic, no gene assigned.
- -> DNA replication in the cytosol. DNA replication, encoded by ECP03048169_RS20365 and ECP03048169_RS07740 and ECP03048169_RS16645 and ECP03048169_RS13130 and unknown gene and ECP03048169_RS03480 and unknown gene and (ECP03048169_RS26515 or ECP03048169_RS22245 or ECP03048169_RS24910 or ECP03048169_RS25245 or ECP03048169_RS05770 or ECP03048169_RS26510) and unknown gene and ECP03048169_RS20350 and ECP03048169_RS20960 and ECP03048169_RS06620 and ECP03048169_RS02525 and unknown genes and ECP03048169_RS16835 and ECP03048169_RS12300 and ECP03048169_RS16600 and ECP03048169_RS21610 and ECP03048169_RS20360 and ECP03048169_RS00820 and unknown genes.
- -> Protein biosynthesis in the cytosol. Protein biosynthesis, encoded by ECP03048169_RS17645 and ECP03048169_RS17955 and ECP03048169_RS21845 and ECP03048169_RS09675 and ECP03048169_RS18065 and ECP03048169_RS09265 and ECP03048169_RS13060 and ECP03048169_RS18055 and ECP03048169_RS17940 and ECP03048169_RS20010 and ECP03048169_RS20370 and ECP03048169_RS18030 and ECP03048169_RS18005 and ECP03048169_RS17995 and ECP03048169_RS05195 and ECP03048169_RS14130 and ECP03048169_RS18060 and (ECP03048169_RS01505 or ECP03048169_RS17965) and ECP03048169_RS17975 and ECP03048169_RS17350 and ECP03048169_RS14145 and ECP03048169_RS16830 and ECP03048169_RS18115 and ECP03048169_RS17985 and ECP03048169_RS21850 and ECP03048169_RS00020 and ECP03048169_RS18070 and ECP03048169_RS17980 and ECP03048169_RS19590 and ECP03048169_RS18045 and ECP03048169_RS00745 and ECP03048169_RS18075 and ECP03048169_RS13640 and ECP03048169_RS18010 and ECP03048169_RS17455 and ECP03048169_RS00005 and unknown gene and ECP03048169_RS03490 and ECP03048169_RS23320 and ECP03048169_RS18050 and ECP03048169_RS23020 and ECP03048169_RS19595 and ECP03048169_RS00840 and ECP03048169_RS18120 and ECP03048169_RS23005 and ECP03048169_RS18000 and ECP03048169_RS17960 and ECP03048169_RS09665 and ECP03048169_RS18015 and ECP03048169_RS21855 and unknown gene and ECP03048169_RS11705 and ECP03048169_RS09660 and ECP03048169_RS05385 and ECP03048169_RS18020 and unknown gene and ECP03048169_RS20005 and ECP03048169_RS17650 and ECP03048169_RS17990 and (ECP03048169_RS28530 or ECP03048169_RS27875 or ECP03048169_RS17905) and ECP03048169_RS23015 and ECP03048169_RS18035 and ECP03048169_RS02990 and unknown gene and ECP03048169_RS09690 and ECP03048169_RS17950 and ECP03048169_RS14430 and ECP03048169_RS09680 and ECP03048169_RS18335 and ECP03048169_RS17450 and ECP03048169_RS18025 and ECP03048169_RS10500 and ECP03048169_RS18040 and (ECP03048169_RS21615 or ECP03048169_RS01510) and (ECP03048169_RS22625 or ECP03048169_RS15845) and ECP03048169_RS06570 and ECP03048169_RS10550.
- -> RNA transcription in the cytosol. RNA transcription, encoded by ECP03048169_RS21860 and unknown gene and ECP03048169_RS16840 and ECP03048169_RS17945 and (ECP03048169_RS16785 or ECP03048169_RS25095) and ECP03048169_RS21865 and ECP03048169_RS13920 and unknown gene and ECP03048169_RS17370 and ECP03048169_RS20375 and ECP03048169_RS14135 and unknown gene and ECP03048169_RS12745.
Boundary reactions, cytosol, leaves the system: 4-Hydroxy-benzyl alcohol; 5-deoxyribose; 5-Methylthio-D-ribose; S-Adenosyl-4-methylthio-2-oxobutanoate; glycolaldehyde; Hydroquinone; Sodium; Biotin; 5-Deoxyadenosine; glycine betaine; KDO(2)-lipid IV(A) with laurate; [ThiS protein].
Boundary reactions, cytosol, both ways: 4,5-dihydroxy-2,3-pentanedione; Produced biomass; Peptidoglycan polymer (n-1 subunits); 5,6-Dimethylbenzimidazole; Sulfur; Thiocarboxy-[ThiS protein].
Boundary reactions, extracellular space, both ways: 1,5-Diaminopentane; 1-hydroxy S-ibuprofen; 1-hydroxy S-ibuprofen-glucuronide; 1-OH-midazolam-glucuronide; 1-OH-midazolam; 2-Dehydro-3-deoxy-D-gluconate; 2-Demethylmenaquinone 8; 2-hydroxy-atorvastatin-acid / ortho-hydroxy-atorvastatin acid; 2-hydroxy-atorvastatin-acyl-glucuronide; 2-hydroxy-atorvastatin-lactone / ortho-hydroxy-atorvastatin lactone; 2-hydroxy-atorvastatin-lactone-glucuronide; 2-hydroxy-S-ibuprofen; 2-hydroxy S-ibuprofen-glucuronide; 2-Hydroxyphenylacetate; 2-Oxobutanoate; 2-Hydroxycarbamazepine; 2-Hydroxy Carbamazepine Glucuronide; 2-Hydroxymetronidazole; 2-Hydroxymetronidazole Glucuronide; (3,4-dihydroxyphenyl)acetate; L-dopa; 3-hydroxy S-ibuprofen; 3-hydroxy S-ibuprofen-glucuronide; 3-Hydroxyphenylacetate; 3-methoxy-acetaminophen; 3-Hydroxycarbamazepine; 3-Hydroxy Carbamazepine Glucuronide; 3-Hydroxydesloratadine; 3-Hydroxydesloratadine Glucuronide; 3-Hydroxy N-Desethylamiodarone (3-Hydroxy_MDEA) (M8); 3-Hydroxy N-Desethylamiodarone Glucuronide (3-Hydroxy_MDEA_Glc) (M15); 3-Hydroxymorphinan; 3-Hydroxymorphinan O-Glucuronide; 4-Aminobutanoate; 4-Aminobenzoate; 4-Dehydroxytempol; 4-Dehydroxytempol 1-O-Glucuronide; 4-OH-midazolam-glucuronide; 4-Hydroxydiclofenac; 4-Hydroxydiclofenac Glucuronide; 4-Hydroxybenzyl Ketoprofen; 4-Hydroxybenzyl Ketoprofen Glucuronide; 4-Hydroxy Levamisole (M1); 4-Hydroxy Levamisole Glucuronide; 4-Hydroxymethamphetamine; 4-Hydroxymethamphetamine Glucuronide; 4-Hydroxypropanolol; 4-Hydroxypropranolol Glucuronide; 4-Hydroxytriazolam; 4-Hydroxy Triazolam Glucuronide; 4-Hydroxyvoriconazole; 4-Hydroxyvoriconazole Glucuronide; 4-OH-midazolam; 5-Aminosalicylic Acid (Mesalamine); 5-Fluorouracil; 5-Methyltetrahydrofolate; 5-Hydroxy-Sulfapyridine; 5-Hydroxy-Sulfapyridine-O-Glucuronide; 5-hydroxy-fluvastatin; 5-hydroxy-fluvastatin-glucuronide; 6-beta-OH-gliclazide; 6-beta-OH-gliclazide-glucuronide; 6-hydroxy-fluvastatin; 6-hydroxy-fluvastatin-glucuronide; 7-Aminoclonazepam; 7-beta-OH-gliclazide; 7-beta-OH-gliclazide-glucuronide; 7-Dehydrochenodeoxycholate; 3alpha,12alpha-Dihydroxy-7-oxo-5beta-cholanate; 7-hydroxy-Efavirenz; 7-hydroxy-Efavirenz Glucuronide; 8,14-Dihydroxyefavirenz; 8,14-Dihydroxyefavirenz Glucuronide; 8-hydroxy-Efavirenz; 8-hydroxy-Efavirenz Glucuronide; chenodeoxycholate; L-cysteate(1-); N-Hydroxylated Phenacetin; N-Hydroxylated Phenacetin Glucuronide; R-6-Hydroxywarfarin; R-6-Hydroxywarfarin Glucuronate; R-7-Hydroxywarfarin; R-7-Hydroxy Warfarin Glucuronate; R-8-Hydroxywarfarin; R-8-Hydroxywarfarin Glucuronate; S-4-Hydroxywarfarin; S-4-Hydroxywarfarin Glucuronate; S-6-Hydroxywarfarin; S-6-Hydroxywarfarin Glucuronate; Acetate; N-Acetyl-5-Aminosalicylic Acid; Acetyl 4-Aminobenzoylglycine; Acetyl 4-Aminobenzoylglycine Glucuronide; Acetaldehyde; N-acetyl-D-glucosamine; N-Acetylisoniazid; acetaminophen/ paracetamol; Acetaminophen Glucuronide; Acetaminophen glucuronide; Adenosine; Adenosylcobalamin; 2-Oxoglutarate; D-alanine; L-alanine; L-alanyl-L-aspartate; L-alanyl-L-glutamine; L-alanyl-L-glutamate; L-alanylglycine; L-alanyl-L-histidine; L-alanyl-L-leucine; L-alanyl-L-threonine; Allantoin; 4-Hydroxyalprazolam; 4-Hydroxyalprazolam Glucuronide; Alpha-Hydroxyalprazolam; Alpha-Hydroxyalprazolam Glucuronide; Desmethylalfentanil (AM14); Desmethylalfentanil Glucuronide (AM14 Glucuronide); AM1c (cyclosporine); AM1c-glucuronide (cyclosporine); N-(4-Hydroxyphenyl)Propanamide (AM5); N-(4-Hydroxyphenyl)Propanamide Glucuronide (AM5 Glucuronide); Desmethylnoralfentanil (AM6); Desmethylnoralfentanil Glucuronide (AM6 Glucuronide); Amiodarone; Carboxylamiodarone (M12); Carboxylamiodarone Glucuronide (M19); Amiodarone Glucuronide (M16); 4-Aminobenzoylglycine; 4-Aminobenzoylglycine Glucuronide; Oxidation Product Of M3 M6; Amantadine M6 Glucuronide; 7-Amino Nitrozepam; L-arabinose; Arbutin; L-arginine; L-asparagine; arsenite; arsenate; L-aspartate; atorvastatin-acid; atorvastatin-acyl-glucuronide / G2; atorvastatin-ether-glucuronide -G1; atorvastatin-lactone; atorvastatin-lactone-ether-glucuronide / G3; (Bis-(P-Hydroxyphenyl)-Pyridyl-2-Methane; Bis-(P-Hydroxy-Phenyl)-Pyridyl-2-Methane Glucuronide; BILR 355; BILR M10; BILR M12.
Boundary reactions, extracellular space, both ways: BILR M14; BILR M15; BILR M16; BILR M7; Bosentan; Bosentan Glucuronide; Biotin; butanesulfonate; benzoate; Benzoic Acid Glucuronide; Benzamide; calcium(2+); S-carboxy ibuprofen; S-carboxy ibuprofen glucuronide; Cob(I)alamin; Cob(II)alamin; Carbamazepine; Carbamazepine Glucuronide; Cadmium; CD6168; CD6168 Glucuronide; cellobiose; L-cysteinylglycine; Chloramphenicol; Chloramphenicol 3-Glucuronide; Choline; Cholate; Citrate; Chloride; Celecoxib; Carboxycelecoxib; Carboxycelecoxib Glucuronide; Celecoxib Glucuronide; Clopidogrel Carboxylic Acid; Clopidogrel Acyl-Beta-D-Glucuronide; Carbon dioxide; Co2+; L-Carnitine; cerivastatin-M1; cerivastatin-M23; cytosine; crotonobetaine; Cu2+; cerivastatin-M1-glucuronide; cerivastatin-M23-glucuronide; Cyanate; Cytidine; Clonazepam; Deaminated Amiodarone (M5); Deaminated Amiodarone Glucuronide (M14); 2-deoxyadenosine; Diclofenac; Diclofenac Acyl Glucuronide; Deoxycytidine; Di-N-Desethylamiodarone (DDEA); Di-N-Desethylamiodarone Glucuronide Conjugate (DDEA_Glc); Desmethylastemizole; Desmethylastemozole Glucuronide; Gemcitabine; 2,2-Difluorodeoxyuridine; Deoxyguanosine; 5,6-Dihydro-5-fluorouracil; 2,3-dihydroxicinnamic acid; 3-(2,3-Dihydroxyphenyl)propanoate; Digoxin; Digoxin 16-Glucuronide; Deoxyinosine; Deleobuvir; Deleobuvir Glucuronide; Dimethylamine; Dimethyl sulfide; Dimethyl sulfoxide; 5-O-Desmethyl Donepezil; 6-O-Desmethyldonepezil; Donepezil Metabolite M11; Donepezil Metabolite M12; Donepezil Metabolite M13; Donepezil Metabolite M14; Donepezil Metabolite M9; Etravarine Dihydroxylated (M4, M5, M6); Etravarine Dihydroxylated Glucuronide; Dihydroxyvoriconazole; Dihydroxyvoriconazole Glucuronide; Dopamine; 2-deoxy-D-ribose; Deoxyuridine; Dextrorphan; Dextrorphan O-Glucuronide; Efavirenz; Efavirenz Glucuronide; Eltrombopag; Eltrombopag Glucuronide (M2); Eltrombopag M3 (Glucuronide Conjugate); Eltrombopag M4 (Glucuronide Conjugate); Estradiol c; 17beta-estradiol 3-glucosiduronic acid; Estriol c; 16-Glucuronide-estriol; Estrone cytosol; estrone 3-glucosiduronic acid; Ethanolamine; ethanesulfonate; Ethanol; Ezetimibe; Ezetimibe Glucuronide; formaldehyde; 5-Fluorocytosine; Fe2+; Fe3+; Ferrichrome; Folate; Formate; D-Fructose; D-Fructuronate; L-Fucose 1-phosphate; Fumarate; fluvastatin; fluvstatin-glucuronide; des-isopropyl-dihydro-fluvastatin-tetranor; des-isopropyl-dihydro-fluvastatin-tetranor-glucuronide; D-Glucose 6-phosphate; D-Galactose; D-Galactarate; D-Galactonate; galactitol; D-Galacturonate; D-Glucosamine; gamma-butyrobetaine; glucuronide-conjugate of 3-methoxy-acetaminophen; D-glucose; D-gluconate; D-glucarate(2-); D-glucuronate; L-glutamine; Galantamine; Galantamine Glucuronide; L-glutamate; Glycine; Glycyl-L-asparagine; Glycyl-L-aspartate; glycine betaine; Glycerol; Glycerol 3-phosphate; glycolate; Gly-Cys; Glycyl-L-glutamine; Glycyl-L-glutamate; Glycylleucine; Glycyl-L-methionine; Glycylphenylalanine.
Boundary reactions, extracellular space, both ways: Glycylproline; Glycyl-L-tyrosine; Gemfibrozil; Gemfibrozil 1-O-Beta-Glucuronide; Gemfibrozil M1 (4-Ring Hydroxylated Metabolite); Gemfibrozil M2 (Benzyl Alcohol Metabolite); Gemfibrozil M3 (Benzoic Acid Metabolite); M3 Glucuronide; M2 Glucuronide; M1 Glucuronide; Guanosine; glucuronide-thiomethyl-acetaminophen conjugate; proton; Hydrogen; Water; Hexadecanoate (n-C16:0); hexanesulfonate; Hg2+; L-histidine; Hesperetin; Hesperetin 3,7-Diglucuronide; Hesperetin 3-O-Glucuronide (Aglycone Of Hesperidin); Hesperetin 3-O-Sulfate; Hesperetin 3-O-Glucuronide 7-Sulfate; Hesperetin 7-O-Glucuronide (Aglycone Of Hesperidin); Hesperetin 7-O-Sulfate; Hesperetin 7-O-Glucuronide 3-Sulfate; Hypoxanthine; ibuprofen-S; ibuprofen acyl glucuronide; L-Idonate; L-isoleucine; Indomethacin; Indomethacin Glucuronide; indole-3-acetate; Indole; Inosine; Indinavir; Indanyl Glucuronide M1; Isethionic acid; Isoniazid; Isosorbide 5-Mononitrate; Isosorbide 5-Mononitrate 2-Beta-D-Glucuronide; potassium; Ketoprofen (2-(3-Benzoylphenyl)Propionic Acid); Ketoprofen Glucuronide; D-lactate; L-lactate; Lactulose; Lactose; L-leucine; Losartan-E3174/ losartan-M6; Losartan; Losartan-N1-glucuronide; Losartan-M4 (glucuronide derivative); Losartan-N2-glucuronide / Losartan-M7; L-lysine; L-malate; Maltose; Maltohexaose; maltotriose; D-Mannose; D-Mannose 6-phosphate; mannotriose (beta-1,4); Midazolam; Midazolam Glucuronide; Midazolam-Glucuronide; Melibiose; methanol; D-Methionine; L-methionine; L-methionyl-L-alanine; L-methionine-R-sulfoxide; L-Methionine Sulfoxide; magnesium; Misonidazole; Misonidazole Glucuronide; Mn2+; D-Mannitol; 3-(n-Morpholino)Propanesulfonic Acid; Menaquinone 7; Menaquinone 8; Morphine; Morphine 3-Glucuronide; Morphine 6-Glucuronide; methanesulfonate; Metronidazole; Metronidazole Beta-D-Glucuronide; Sodium; Nicotinate; Nicotinamide; Nitrosochloramphenicol; Ammonium; NMN; Nitrite; Nitrate; Nisoldipine (M5); Nisoldipine (M5) Glucuronide; Norverapamil; Norverapamil Glucuronide; Nitrazepam, Benzalin, Neozepam; O2; octadecanoate (n-C18:0); O-Desmethylepigalantamine; O-Desmethylepigalantamine Glucuronide; O-Desmethylgalantamine; O-Desmethylgalantamine Glucuronide; Etravarine Monohydroxylated (M1, M2, M3); Etravarine Monohydroxylated Glucuronide (M7); P-Hydroxyphenobarbital; Phenobarbital O-Glucuronide; Ornithine; phenylacetate; Lead; p-Cresol; L-phenylalanine; Protoheme; p-hydroxyphenylpropionic acid; 3-(3-Hydroxyphenyl)Propionate Glucuronide; Phenacetin Glucuronide; hydrogenphosphate; Pimelate; (R)-Pantothenate; Propionate; Diphosphate; Phenylpropanoate; L-proline; Probenecid; Probenecid Acyl Beta-D-Glucuronide; Prontosil; Prontosil Glucuronide; Propranolol; Propranolol Glucuronide; Paroxetine Mi; Paroxetine Mii; Paroxetine Mii Glucuronide; Paroxetine Mi Glucuronide; Putrescine; pitavastatin; pitavastatin-glucuronide; pravastatin; pravastatin glucuronide; Pyridoxamine; Pyridoxal; Pyridoxine; Ubiquinone-8; R406; Lactam N-Glucuronide Of R406; R529; Glucuronide R529.
Boundary reactions, extracellular space, both ways: R788 (Fostamatinib); Regorafenib; regorafenib-N-ß-glucuronide; Repaglinide; Repaglinide Acyl-Beta-D-Glucuronide; D-ribose; Riboflavin; L-Rhamnose; SKF 104557 (N-Despropyl Ropinirole); SKF 104557 Carbamyl Glucuronide; SKF 96990; SKF 96990 Glucuronide; Hydroxy Ropinirole; SKF 89124 Glucuronide; rosuvastatin; rosuvastatin-glucuronide; Salicin; Sb-611855 (Intermediate Of M3); Sb_Y (Intermediate Of M4); D-glucitol; SCH 488128; SCH 57871; SCH 57871 Glucuronide; selenate; selenite; D-serine; L-serine; Nw 1689 (N-Dealkylated Safinamide); Nw 1689 Acyl Glucuronide; Sulfathiazole; Sulfathiazole Glucuronide; Siroheme; simvastatin-acyl-glucuronide; 2-Sulfamoylacetylphenol; 2-Sulfamoylacetylphenol Glucuronide; simvastatin dihydroxy acid form; SN-38; SN38 glucuronide; sulfate; Spermidine; Sulfinpyrazone; Sulfinpyrazone Glucuronide; Sulfinpyrazone Sulfone; Sulfinpyrazone Sulfone Glucuronide; Sitagliptin; Sitagliptin M3 (Ether Glucuronide Conjugate Of A Hydroxylated Derivative); Sitagliptin M4 (N-Carbomyl Glucuronide Conjugate); Succinate; Sucrose; sulfoacetate; D-Tagaturonate; N-(2-Methyl-3-Chlorophenyl)-Anthranilic Acid; Taurine; Troglitazone; Troglitazone Glucuronide; 5,6,7,8-Tetrahydrofolate; Thiamin; L-threonine; thiomethyl-sulphoxide-conjugate-acetaminophen; Thymidine; Tolfenamic Acid; Tolfenamic Acid 1A; Tolfenamic Acid 1B; Tolfenamic Acid 1X; Tolfenamic Acid 2; Tolfenamic Acid 2A; Tolfenamic Acid 3; Tolfenamic Acid 4; N-(2-Hydroxymethyl-3-Chlorophenyl)-Anthranilic Acid; N-(2-Hydroxymethyl-3-Chloro-4-Hydroxyphenyl)-Anthranilic Acid; N-(2-Formyl-3-Chlorophenyl) Anthranilic Acid; N-(2-Methyl-3- Chloro-4-Hydroxyphenyl)-Anthranilic Acid; Tolfenamic Acid M4A; N-(2-Methyl-3-Chloro-5-Hydroxyphenyl)-Anthranilic Acid; Tolfenamic Acid M5A; Tolfenamic Acid M5B; N-(2-Carboxy-3-Chlorophenyl)-Anthranilic Acid; N-(2-Methyl-3-Chloro-4-Metoxyphenyl)-Anthranilic Acid; Telmisartan; Telmisartan Glucuronide; trimethylamine; thiomethyl-conjugate-acetaminophen; Trimethylamine N-oxide; Tolcapone; Tolcapone N-Acetyl Amino Metabolite; Tolcapone N-Acetyl Amino Glucuronide; Tolcapone Amine Derivative; Tolcapone Amine Glucuronide; Tolcapone 3-Beta-D-Glucuronide; Tempol 1-O-Glucuronide And 4-O-Glucoside; Tempol 4-O-Glucoside; Tempol 4-O-Glucuronide; Tempol Hydroxylamine; Trehalose; L-tryptophan; thiomethyl-sulphoxide-acetaminophen-glucuronide; thiosulfate(2-); tetradecanoate (n-C14:0); L-tyrosine; uracil; Uridine; L-valine; Xanthine; xanthosine; aldehydo-D-xylose; Zinc.